One subsystem of KBase model GCF_000237205.1, a genome-scale metabolic model of Simkania negevensis Z: 23 reactions and 12 genes.
The model file names no subsystems; reactions are grouped by the subsystem or pathway that their identifiers have in BiGG, VMH, KEGG or MetaCyc, so a group may be only a fragment of its pathway.

reaction | equation | compartment | EC | gene rule | PMID
Lysine/Cadaverine antiporter | L-Lysine [extracellular space] + H+ [extracellular space] + Cadaverine [cytosol] <=> L-Lysine [cytosol] + H+ [cytosol] + Cadaverine [extracellular space] | several | - | SNE_RS06455 | -
D-glucosamine transport via PEP:Pyr PTS | Phosphoenolpyruvate [cytosol] + GLUM [extracellular space] <=> Pyruvate [cytosol] + D-Glucosamine phosphate [cytosol] | several | - | SNE_RS03295 | -
D-fructose transport via PEP:Pyr PTS | Phosphoenolpyruvate [cytosol] + D-Fructose [extracellular space] <=> Pyruvate [cytosol] + D-fructose-1-phosphate [cytosol] | several | - | SNE_RS03295 | -
mannitol transport via PEP:Pyr PTS | Phosphoenolpyruvate [cytosol] + D-Mannitol [extracellular space] <=> Pyruvate [cytosol] + D-mannitol-1-phosphate [cytosol] | several | - | SNE_RS03295 | -
maltose transport via PEP:Pyr PTS | Phosphoenolpyruvate [cytosol] + Maltose [extracellular space] <=> Pyruvate [cytosol] + maltose-6-phosphate [cytosol] | several | - | SNE_RS03295 | -
sucrose transport via PEP:Pyr PTS | Phosphoenolpyruvate [cytosol] + Sucrose [extracellular space] <=> Pyruvate [cytosol] + 6-Phosphosucrose [cytosol] | several | - | SNE_RS03295 | -
Galactitol transport via PEP:Pyr PTS | Phosphoenolpyruvate [cytosol] + Dulcose [extracellular space] <=> Pyruvate [cytosol] + Galactitol 1-phosphate [cytosol] | several | - | SNE_RS03295 | -
N-Acetyl-D-glucosamine transport via PEP:Pyr PTS | Phosphoenolpyruvate [cytosol] + N-Acetyl-D-glucosamine [extracellular space] <=> Pyruvate [cytosol] + N-Acetyl-D-glucosamine 6-phosphate [cytosol] | several | - | SNE_RS03295 | -
arbutin transport via PEP:Pyr PTS | Phosphoenolpyruvate [cytosol] + Ursin [extracellular space] <=> Pyruvate [cytosol] + Arbutin-6P [cytosol] | several | - | SNE_RS03295 | -
D-sorbitol transport via PEP:Pyr PTS | Phosphoenolpyruvate [cytosol] + Sorbitol [extracellular space] <=> Pyruvate [cytosol] + Sorbitol 6-phosphate [cytosol] | several | - | SNE_RS03295 | -
D-mannose transport via PEP:Pyr PTS | Phosphoenolpyruvate [cytosol] + D-Mannose [extracellular space] <=> Pyruvate [cytosol] + D-mannose-6-phosphate [cytosol] | several | - | SNE_RS03295 | -
D-glucose transport via PEP:Pyr PTS | D-Glucose [extracellular space] + Phosphoenolpyruvate [cytosol] <=> Pyruvate [cytosol] + D-glucose-6-phosphate [cytosol] | several | - | SNE_RS03295 | -
trehalose transport via PEP:Pyr PTS | Phosphoenolpyruvate [cytosol] + TRHL [extracellular space] <=> Pyruvate [cytosol] + Trehalose 6-phosphate [cytosol] | several | - | SNE_RS03295 | -
ATP phosphohydrolase (glycerol-3-phosphate-importing) | H2O [cytosol] + ATP [cytosol] + Glycerol-3-phosphate [extracellular space] => ADP [cytosol] + Phosphate [cytosol] + H+ [cytosol] + Glycerol-3-phosphate [cytosol] | several | 3.6.3.20, 7.6.2.j | SNE_RS03645 | -
Na+/glutamate symport | L-Glutamate [extracellular space] + Na+ [extracellular space] <=> L-Glutamate [cytosol] + Na+ [cytosol] | several | - | SNE_RS02350 and SNE_RS11215 and SNE_RS02370 | -
L-arabinose transport via proton symport | H+ [extracellular space] + L-Arabinose [extracellular space] <=> H+ [cytosol] + L-Arabinose [cytosol] | several | - | SNE_RS02815 | -
arginine/ornithine antiporter | L-Arginine [extracellular space] + Ornithine [cytosol] <=> L-Arginine [cytosol] + Ornithine [extracellular space] | several | - | SNE_RS06450 | -
spermidine transport via ABC system | H2O [cytosol] + ATP [cytosol] + Spermidine [extracellular space] => ADP [cytosol] + Phosphate [cytosol] + H+ [cytosol] + Spermidine [cytosol] | several | 3.6.3.31 | SNE_RS04575 and SNE_RS04580 | -
D-xylose transport in via proton symport | H+ [extracellular space] + Xylose [extracellular space] <=> H+ [cytosol] + Xylose [cytosol] | several | - | SNE_RS02815 | -
putrescine transport via ABC system | H2O [cytosol] + ATP [cytosol] + Putrescine [extracellular space] => ADP [cytosol] + Phosphate [cytosol] + H+ [cytosol] + Putrescine [cytosol] | several | 3.6.3.31 | SNE_RS04575 and SNE_RS04580 | -
D-galactose transport in via proton symport | H+ [extracellular space] + Galactose [extracellular space] <=> H+ [cytosol] + Galactose [cytosol] | several | - | SNE_RS02815 | -
Glycine betaine transport via ABC system | H2O [cytosol] + ATP [cytosol] + BET [extracellular space] => ADP [cytosol] + Phosphate [cytosol] + H+ [cytosol] + BET [cytosol] | several | 3.A.1.12.- | SNE_RS01065 or SNE_RS07650 | -
nonpolar-amino-acid-transporting ATPase | H2O [cytosol] + ATP [cytosol] + L-Proline [extracellular space] => ADP [cytosol] + Phosphate [cytosol] + H+ [cytosol] + L-Proline [cytosol] | several | 3.6.3.22 | SNE_RS01065 or SNE_RS07650 | -

Genes: SNE_RS06455, SNE_RS03295, SNE_RS03645, SNE_RS02350, SNE_RS11215, SNE_RS02370, SNE_RS02815, SNE_RS06450, SNE_RS04575, SNE_RS04580, SNE_RS01065, SNE_RS07650

Subsystem: Transport, Inner Membrane